Propanoate metabolism in an organism or community that the file does not name
Subsystem of SRR9206390.asm1 (Gibbons-Lab/2021_microbiome_course_data), a genome-scale metabolic model of an organism or community that the file does not name. It holds 5 reactions and 5 genes.
The model file names no subsystems; reactions are grouped by the subsystem or pathway that their identifiers have in BiGG, VMH, KEGG or MetaCyc, so a group may be only a fragment of its pathway.

1. Acetyl-CoA synthase (propionate) (ACS2), EC 6.2.1.17
   ATP + CoA + Propionate (n-C3:0) -> AMP + Propanoyl-CoA + Diphosphate  (cytosol)
   Genes: k141_36_281
   MetaNetX MNXR95222

2. PACPT_1
   CoA + Propionyladenylate <-> AMP + Propanoyl-CoA  (cytosol)
   Genes: k141_36_281

3. Propionyl-CoA carboxylase (PPCOAC), EC 6.4.1.3
   ATP + Bicarbonate + Propanoyl-CoA -> ADP + H+ + (S)-Methylmalonyl-CoA + Phosphate  (cytosol)
   Genes: k141_23_322 or k141_45_72 or k141_64_334 or (k141_23_323 and k141_64_334)
   Rhea 23720, 23721; KEGG R01859; MetaNetX MNXR103100

4. APAT_1
   ATP + Propionate (n-C3:0) <-> Propionyladenylate + Diphosphate  (cytosol)
   Genes: k141_36_281

5. (S)-Methylmalonate semialdehyde:NAD+ oxidoreductase (CoA-propanoylating) (MMTSAO), EC 1.2.1.27
   CoA + (S)-Methylmalonate semialdehyde + NAD+ -> CO2 + NADH + Propanoyl-CoA  (cytosol)
   Rhea 31047, 31048; KEGG R00935; MetaNetX MNXR101666

Genes: k141_36_281, k141_23_322, k141_45_72, k141_64_334, k141_23_323